# Biosynthesis of secondary metabolites - Ralstonia syzygii subsp. celebesensis (part 2 of 2)
KEGG pathway rsg01110
Organism: Ralstonia syzygii subsp. celebesensis (Prokaryotes > Bacteria > Betaproteobacteria > Ralstonia)
Derived from the reference map by orthology, which does not show that the pathway is active here.
Only part of this genome's gene assignments is listed here.

Further reactions
* trans,trans-Farnesyl diphosphate <=> all-trans-Octaprenyl diphosphate. trans,trans-Farnesyl diphosphate + 5 Isopentenyl diphosphate <=> all-trans-Octaprenyl diphosphate + 5 Diphosphate (R09248, EC 2.5.1.90). Catalysed by octaprenyl-diphosphate synthase: ispB (JK151_15085).
* S-Farnesyl protein <=> Protein C-terminal S-farnesyl-L-cysteine. S-Farnesyl protein + H2O <=> Protein C-terminal S-farnesyl-L-cysteine + Peptide (R09845, EC 3.4.24.84). Catalysed by STE24 endopeptidase: JK151_20050.
* Acyl-carrier protein + Malonyl-CoA <=> Malonyl-[acyl-carrier protein]. Malonyl-CoA + Acyl-carrier protein <=> CoA + Malonyl-[acyl-carrier protein] (R01626, EC 2.3.1.39). Catalysed by [acyl-carrier-protein] S-malonyltransferase: fabD (JK151_19350).
* Acetyl-CoA <=> Malonyl-CoA. ATP + Acetyl-CoA + HCO3- <=> ADP + Orthophosphate + Malonyl-CoA (R00742, EC 6.4.1.2). Catalysed by acetyl-CoA carboxylase, biotin carboxylase subunit: accC (JK151_14910); acetyl-CoA carboxylase carboxyl transferase subunit alpha: JK151_09775; acetyl-CoA carboxylase carboxyl transferase subunit beta: JK151_21160; acetyl-CoA carboxylase biotin carboxyl carrier protein: JK151_14905.
* Acetaldehyde <=> Acetate. Acetaldehyde + NAD+ + H2O <=> Acetate + NADH + H+ (R00710, EC 1.2.1.3). Catalysed by aldehyde dehydrogenase (NAD+): JK151_11600, JK151_12485, JK151_17115.
* Acetate <=> Acetyl-CoA. ATP + Acetate + CoA <=> AMP + Diphosphate + Acetyl-CoA (R00235, EC 6.2.1.1). Catalysed by acetyl-CoA synthetase: JK151_13755, acs (JK151_21025).
* Propanoyl-CoA + Acetyl-CoA <=> 2-Methylacetoacetyl-CoA. Propanoyl-CoA + Acetyl-CoA <=> CoA + 2-Methylacetoacetyl-CoA (R00927, EC 2.3.1.16). Catalysed by acetyl-CoA acyltransferase: JK151_00485.
* Acetaldehyde <=> Acetate. Acetaldehyde + NADP+ + H2O <=> Acetate + NADPH + H+ (R00711, EC 1.2.1.-). Catalysed by aldehyde dehydrogenase: JK151_03220.
* Malonyl-CoA <=> Dodecanoyl-[acyl-carrier protein]. Malonyl-CoA + Acetyl-CoA <=> Dodecanoyl-[acyl-carrier protein] (R11671). Catalysed by 3-oxoacyl-[acyl-carrier protein] reductase: fabG (JK151_00910), JK151_05745, JK151_08630, JK151_17120, fabG (JK151_19345), JK151_23175; enoyl-[acyl-carrier protein] reductase I: fabI (JK151_09795), fabI (JK151_16835); [acyl-carrier-protein] S-malonyltransferase: fabD.
* 4-Hydroxybenzoyl-CoA <=> 4-Hydroxybenzoate. 4-Hydroxybenzoyl-CoA + H2O <=> 4-Hydroxybenzoate + CoA (R01301, EC 3.1.2.23). Catalysed by 4-hydroxybenzoyl-CoA thioesterase: JK151_22800.
* Pyruvate <=> Phosphoenolpyruvate. ATP + Pyruvate + H2O <=> AMP + Phosphoenolpyruvate + Orthophosphate (R00199, EC 2.7.9.2). Catalysed by pyruvate, water dikinase: ppsA (JK151_11440).
* Pyruvate <=> Phosphoenolpyruvate. ATP + Pyruvate <=> ADP + Phosphoenolpyruvate (R00200, EC 2.7.1.40). Catalysed by pyruvate kinase: pyk (JK151_05555).
* Pyruvate <=> Acetyl-CoA. Pyruvate + CoA + NAD+ <=> Acetyl-CoA + CO2 + NADH + H+ (R00209, EC 1.2.1.104). Catalysed by pyruvate dehydrogenase E1 component: aceE (JK151_05985); dihydrolipoyl dehydrogenase: lpdA; pyruvate dehydrogenase E2 component (dihydrolipoyllysine-residue acetyltransferase): aceF (JK151_05990).
* Oxaloacetate <=> Phosphoenolpyruvate. GTP + Oxaloacetate <=> GDP + Phosphoenolpyruvate + CO2 (R00431, EC 4.1.1.32). Catalysed by phosphoenolpyruvate carboxykinase (GTP): JK151_01945.
* Oxaloacetate <=> Phosphoenolpyruvate. ITP + Oxaloacetate <=> IDP + Phosphoenolpyruvate + CO2 (R00726, EC 4.1.1.32). Catalysed by phosphoenolpyruvate carboxykinase (GTP): JK151_01945.
* 4-Coumarate <=> 4-Hydroxystyrene. 4-Coumarate <=> 4-Hydroxystyrene + CO2 (R02952, EC 4.1.1.102). Catalysed by flavin prenyltransferase: JK151_15535.
* Sinapyl alcohol <=> Syringyl lignin (R03919, EC 1.11.1.21). Catalysed by catalase-peroxidase: katG (JK151_18225).
* L-Tyrosine <=> 3,4-Dihydroxy-L-phenylalanine. L-Tyrosine + Oxygen <=> 3,4-Dihydroxy-L-phenylalanine + H2O (R00731, EC 1.14.18.1). Catalysed by tyrosinase: JK151_03685, JK151_20570.
* L-Tyrosine <=> 3-(4-Hydroxyphenyl)pyruvate. L-Tyrosine + 2-Oxoglutarate <=> 3-(4-Hydroxyphenyl)pyruvate + L-Glutamate (R00734, EC 2.6.1.57, 2.6.1.9). Catalysed by histidinol-phosphate aminotransferase: JK151_15805, JK151_20230; aromatic-amino-acid transaminase: JK151_19555.
* Tyramine <=> Dopamine. Tyramine + Oxygen + NADH + H+ <=> Dopamine + NAD+ + H2O (R02383, EC 1.14.18.1). Catalysed by tyrosinase: JK151_03685, JK151_20570.
* Coniferyl alcohol <=> Guaiacyl lignin (R02596, EC 1.11.1.21). Catalysed by catalase-peroxidase: katG.
* 4-Coumaryl alcohol <=> p-Hydroxyphenyl lignin (R04007, EC 1.11.1.21). Catalysed by catalase-peroxidase: katG.
* Dimethylallyl diphosphate <=> tRNA containing 6-isopentenyladenosine. Dimethylallyl diphosphate + tRNA adenine <=> Diphosphate + tRNA containing 6-isopentenyladenosine (R01122, EC 2.5.1.75). Catalysed by tRNA dimethylallyltransferase: miaA (JK151_07545).
* Dimethylallyl diphosphate <=> 1-Hydroxy-2-methyl-2-butenyl 4-diphosphate. Dimethylallyl diphosphate + 2 Oxidized ferredoxin + H2O <=> 1-Hydroxy-2-methyl-2-butenyl 4-diphosphate + 2 Reduced ferredoxin + 2 H+ (R08210, EC 1.17.7.4). Catalysed by 4-hydroxy-3-methylbut-2-en-1-yl diphosphate reductase: ispH.
* Menaquinone <=> Menaquinol. Menaquinone + H+ + NADH <=> Menaquinol + NAD+ (R02964, EC 1.6.5.2). Catalysed by NAD(P)H dehydrogenase (quinone): wrbA (JK151_06930), JK151_08525, JK151_11860, JK151_16290; NAD(P)H dehydrogenase (quinone): JK151_23375.
* Phenazine-1-carboxylate <=> 1-Hydroxyphenazine. Phenazine-1-carboxylate + NADH + Oxygen + H+ <=> 1-Hydroxyphenazine + NAD+ + CO2 + H2O (R11578, EC 1.14.13.218). Catalysed by 5-methylphenazine-1-carboxylate 1-monooxygenase: JK151_05465.
* Phylloquinol <=> Phylloquinone. Phylloquinone + NADH + H+ <=> Phylloquinol + NAD+ (R03816, EC 1.6.5.2). Catalysed by NAD(P)H dehydrogenase (quinone): wrbA, JK151_08525, JK151_11860, JK151_16290; NAD(P)H dehydrogenase (quinone): JK151_23375.
* L-Valine <=> 3-Methyl-2-oxobutanoic acid. L-Valine + Pyruvate <=> 3-Methyl-2-oxobutanoic acid + L-Alanine (R01215, EC 2.6.1.66). Catalysed by alanine-synthesizing transaminase: JK151_10945.
* 2-Oxoglutarate <=> Succinyl-CoA. 2-Oxoglutarate + CoA + NAD+ <=> Succinyl-CoA + CO2 + NADH + H+ (R08549, EC 1.2.1.105). Catalysed by 2-oxoglutarate dehydrogenase E1 component: JK151_10370; dihydrolipoyl dehydrogenase: lpdA; 2-oxoglutarate dehydrogenase E2 component (dihydrolipoamide succinyltransferase): odhB (JK151_10375).
* L-Glutamate <=> 2-Oxoglutarate. 2 L-Glutamate + NADP+ <=> L-Glutamine + 2-Oxoglutarate + NADPH + H+ (R00114, EC 1.4.1.13). Catalysed by glutamate synthase (NADPH) large chain: JK151_15880; glutamate synthase (NADPH) small chain: JK151_15875.
* L-Glutamate <=> L-Glutamyl 5-phosphate. ATP + L-Glutamate <=> ADP + L-Glutamyl 5-phosphate (R00239, EC 2.7.2.11). Catalysed by glutamate 5-kinase: JK151_15065.
* L-Glutamate <=> N-Acetyl-L-glutamate. Acetyl-CoA + L-Glutamate <=> CoA + N-Acetyl-L-glutamate (R00259, EC 2.3.1.1). Catalysed by glutamate N-acetyltransferase / amino-acid N-acetyltransferase: argJ (JK151_15140); amino-acid N-acetyltransferase: argA (JK151_10275).
* N-Acetyl-L-glutamate <=> N-Acetyl-L-glutamate 5-phosphate. ATP + N-Acetyl-L-glutamate <=> ADP + N-Acetyl-L-glutamate 5-phosphate (R02649, EC 2.7.2.8). Catalysed by acetylglutamate kinase: argB (JK151_02030).
* Uroporphyrinogen I <=> Coproporphyrinogen I. Uroporphyrinogen I <=> Coproporphyrinogen I + 4 CO2 (R04972, EC 4.1.1.37). Catalysed by uroporphyrinogen decarboxylase: JK151_01810.
* Heme <=> Heme O. Heme + H2O + trans,trans-Farnesyl diphosphate <=> Heme O + Diphosphate (R07411, EC 2.5.1.141). Catalysed by heme o synthase: JK151_03515.
* Heme O <=> Heme A. Heme O + H2O + 2 Acceptor <=> Heme A + 2 Reduced acceptor (R07412, EC 1.17.99.9). Catalysed by heme a synthase: JK151_03520.
* 3-Phospho-D-glycerate <=> 3-Phospho-D-glyceroyl phosphate. ATP + 3-Phospho-D-glycerate <=> ADP + 3-Phospho-D-glyceroyl phosphate (R01512, EC 2.7.2.3). Catalysed by phosphoglycerate kinase: JK151_05560.
* 3-Phospho-D-glycerate <=> 3-Phosphonooxypyruvate. 3-Phospho-D-glycerate + NAD+ <=> 3-Phosphonooxypyruvate + NADH + H+ (R01513, EC 1.1.1.95). Catalysed by D-3-phosphoglycerate dehydrogenase / 2-oxoglutarate reductase: JK151_01940.
* L-Serine <=> Pyruvate. L-Serine <=> Pyruvate + Ammonia (R00220, EC 4.3.1.17, 4.3.1.19). Catalysed by threonine dehydratase: ilvA (JK151_00610), JK151_20015; L-serine/L-threonine ammonia-lyase: JK151_22670.
* L-Serine <=> O-Phospho-L-serine. O-Phospho-L-serine + H2O <=> L-Serine + Orthophosphate (R00582, EC 3.1.3.3). Catalysed by phosphoserine phosphatase: serB (JK151_06215).
* O-Phospho-L-serine <=> 3-Phosphonooxypyruvate. O-Phospho-L-serine + 2-Oxoglutarate <=> 3-Phosphonooxypyruvate + L-Glutamate (R04173, EC 2.6.1.52). Catalysed by phosphoserine aminotransferase: serC (JK151_20240).
* L-Cystathionine <=> L-Homocysteine. L-Cystathionine + H2O <=> L-Homocysteine + Ammonia + Pyruvate (R01286, EC 4.4.1.13). Catalysed by cysteine-S-conjugate beta-lyase: JK151_06210.
* L-Homocysteine <=> L-Methionine. 5-Methyltetrahydrofolate + L-Homocysteine <=> Tetrahydrofolate + L-Methionine (R00946, EC 2.1.1.13). Catalysed by 5-methyltetrahydrofolate--homocysteine methyltransferase: JK151_03895, metH (JK151_03900).
* 2-(2'-Methylthio)ethylmalic acid <=> 3-(2'-Methylthio)ethylmalic acid (R08620, EC 4.2.1.170). Catalysed by 3-isopropylmalate/(R)-2-methylmalate dehydratase large subunit: leuC.
* 2-Oxo-5-methylthiopentanoic acid <=> Homomethionine. 2-Oxo-5-methylthiopentanoic acid + L-Amino acid <=> Homomethionine + 2-Oxo acid (R08622, EC 2.6.1.-). Catalysed by branched-chain amino acid aminotransferase: JK151_05580.
* L-Homocysteine <=> L-Methionine. 5-Methyltetrahydropteroyltri-L-glutamate + L-Homocysteine <=> Tetrahydropteroyltri-L-glutamate + L-Methionine (R04405, EC 2.1.1.14). Catalysed by 5-methyltetrahydropteroyltriglutamate--homocysteine methyltransferase: metE (JK151_04670).
* D-Glycerate <=> 2-Phospho-D-glycerate. D-Glycerate + ATP <=> 2-Phospho-D-glycerate + ADP (R08572, EC 2.7.1.165). Catalysed by glycerate 2-kinase: JK151_00430.
* 2-Phospho-D-glycerate <=> Phosphoenolpyruvate. 2-Phospho-D-glycerate <=> Phosphoenolpyruvate + H2O (R00658, EC 4.2.1.11). Catalysed by enolase 1/2/3: eno (JK151_09585).
* 2-Phospho-D-glycerate <=> 3-Phospho-D-glycerate (R01518, EC 5.4.2.11). Catalysed by 2,3-bisphosphoglycerate-dependent phosphoglycerate mutase: gpmA (JK151_03605); 2,3-bisphosphoglycerate-dependent phosphoglycerate mutase: JK151_00360.
* Ammonia <=> L-Glutamine. L-Glutamine + H2O <=> L-Glutamate + Ammonia (R00256, EC 3.5.1.2, 6.3.5.5). Catalysed by glutaminase: JK151_13320; carbamoyl-phosphate synthase large subunit: carB; carbamoyl-phosphate synthase small subunit: carA.
* L-Proline <=> (S)-1-Pyrroline-5-carboxylate. L-Proline + NAD+ <=> (S)-1-Pyrroline-5-carboxylate + NADH + H+ (R01248, EC 1.5.1.2). Catalysed by pyrroline-5-carboxylate reductase: JK151_07180.
* L-Proline <=> (S)-1-Pyrroline-5-carboxylate. L-Proline + NADP+ <=> (S)-1-Pyrroline-5-carboxylate + NADPH + H+ (R01251, EC 1.5.1.2). Catalysed by pyrroline-5-carboxylate reductase: JK151_07180.
* L-Proline <=> (S)-1-Pyrroline-5-carboxylate. L-Proline + Quinone <=> (S)-1-Pyrroline-5-carboxylate + Hydroquinone (R01253, EC 1.5.5.2). Catalysed by RHH-type transcriptional regulator, proline utilization regulon repressor / proline dehydrogenase / delta 1-pyrroline-5-carboxylate dehydrogenase: putA (JK151_01800).
* ATP + Glycerol <=> ADP + sn-Glycerol 3-phosphate (R00847, EC 2.7.1.30). Catalysed by glycerol kinase: glpK (JK151_00075).
* Links D-Glyceraldehyde and D-Glycerate. D-Glyceraldehyde + NAD+ + H2O <=> D-Glycerate + NADH + H+ (R01752, EC 1.2.1.3). Catalysed by aldehyde dehydrogenase (NAD+): JK151_11600, JK151_12485, JK151_17115.
* CDP-diacylglycerol <=> Phosphatidylserine. CDP-diacylglycerol + L-Serine <=> CMP + Phosphatidylserine (R01800, EC 2.7.8.8). Catalysed by CDP-diacylglycerol---serine O-phosphatidyltransferase: pssA (JK151_12830).
* Phosphatidylserine <=> Phosphatidylethanolamine. Phosphatidylserine <=> Phosphatidylethanolamine + CO2 (R02055, EC 4.1.1.65). Catalysed by phosphatidylserine decarboxylase: JK151_12835.
* Phosphatidate <=> CDP-diacylglycerol. CTP + Phosphatidate <=> Diphosphate + CDP-diacylglycerol (R01799, EC 2.7.7.41). Catalysed by phosphatidate cytidylyltransferase: JK151_11375.
* Phosphatidate <=> 1-Acyl-sn-glycerol 3-phosphate. Phosphatidate + CoA <=> 1-Acyl-sn-glycerol 3-phosphate + Acyl-CoA (R02241, EC 2.3.1.51). Catalysed by 1-acyl-sn-glycerol-3-phosphate acyltransferase: JK151_01150, JK151_05835.
* Phosphatidylcholine <=> 1,2-Diacyl-sn-glycerol. Phosphatidylcholine + H2O <=> 1,2-Diacyl-sn-glycerol + Choline phosphate (R01312, EC 3.1.4.3). Catalysed by phospholipase C: JK151_03780.
* 1,2-Diacyl-sn-glycerol <=> Phosphatidate. ATP + 1,2-Diacyl-sn-glycerol <=> ADP + Phosphatidate (R02240, EC 2.7.1.107). Catalysed by diacylglycerol kinase (ATP): JK151_12900.
* Phosphatidylethanolamine <=> 1,2-Diacyl-sn-glycerol. Phosphatidylethanolamine + H2O <=> 1,2-Diacyl-sn-glycerol + Ethanolamine phosphate (R02052, EC 3.1.4.3). Catalysed by phospholipase C: JK151_03780.
* ADP <=> ATP. ATP + NDP <=> ADP + Nucleoside triphosphate (R00331, EC 2.7.4.6). Catalysed by nucleoside-diphosphate kinase: ndk (JK151_10025).
* L-Ornithine <=> L-Glutamate 5-semialdehyde. L-Ornithine + 2-Oxoglutarate <=> L-Glutamate 5-semialdehyde + L-Glutamate (R00667, EC 2.6.1.13). Catalysed by ornithine--oxo-acid transaminase: rocD (JK151_04225).
* L-Glutamate 5-semialdehyde <=> L-Glutamyl 5-phosphate. L-Glutamate 5-semialdehyde + Orthophosphate + NADP+ <=> L-Glutamyl 5-phosphate + NADPH + H+ (R03313, EC 1.2.1.41). Catalysed by glutamate-5-semialdehyde dehydrogenase: JK151_14680.
* N-Acetyl-L-glutamate 5-semialdehyde <=> N-Acetyl-L-glutamate 5-phosphate. N-Acetyl-L-glutamate 5-semialdehyde + Orthophosphate + NADP+ <=> N-Acetyl-L-glutamate 5-phosphate + NADPH + H+ (R03443, EC 1.2.1.38). Catalysed by N-acetyl-gamma-glutamyl-phosphate reductase: argC (JK151_01345), argC (JK151_21615).
* S-Adenosylmethioninamine + Putrescine <=> Spermidine. S-Adenosylmethioninamine + Putrescine <=> 5'-Methylthioadenosine + Spermidine (R01920, EC 2.5.1.16). Catalysed by spermidine synthase: JK151_23275.
* L-Ornithine <=> L-Proline. L-Ornithine <=> L-Proline + Ammonia (R00671, EC 4.3.1.12). Catalysed by ornithine cyclodeaminase: JK151_13975.
* sn-Glycerol 3-phosphate <=> Glycerone phosphate. sn-Glycerol 3-phosphate + NAD+ <=> Glycerone phosphate + NADH + H+ (R00842, EC 1.1.1.94). Catalysed by glycerol-3-phosphate dehydrogenase (NAD(P)+): JK151_03585.
* sn-Glycerol 3-phosphate <=> Glycerone phosphate. sn-Glycerol 3-phosphate + NADP+ <=> Glycerone phosphate + NADPH + H+ (R00844, EC 1.1.1.94). Catalysed by glycerol-3-phosphate dehydrogenase (NAD(P)+): JK151_03585.
* sn-Glycerol 3-phosphate <=> Glycerone phosphate. sn-Glycerol 3-phosphate + FAD <=> Glycerone phosphate + FADH2 (R00848, EC 1.1.5.3). Catalysed by glycerol-3-phosphate dehydrogenase: glpD (JK151_00040).
* sn-Glycerol 3-phosphate <=> 1-Acyl-sn-glycerol 3-phosphate. Acyl phosphate + sn-Glycerol 3-phosphate <=> 1-Acyl-sn-glycerol 3-phosphate + Orthophosphate (R12241, EC 2.3.1.275). Catalysed by acyl phosphate:glycerol-3-phosphate acyltransferase: plsY (JK151_07630).
* D-Ribulose 5-phosphate <=> D-Xylulose 5-phosphate (R01529, EC 5.1.3.1). Catalysed by ribulose-phosphate 3-epimerase: rpe (JK151_15395).
* 2-Polyprenyl-6-methoxy-1,4-benzoquinone <=> 2-Polyprenyl-3-methyl-6-methoxy-1,4-benzoquinone. 2-Polyprenyl-6-methoxy-1,4-benzoquinone + S-Adenosyl-L-methionine <=> 2-Polyprenyl-3-methyl-6-methoxy-1,4-benzoquinone + S-Adenosyl-L-homocysteine (R08774). Catalysed by demethylmenaquinone methyltransferase / 2-methoxy-6-polyprenyl-1,4-benzoquinol methylase: ubiE.
* 2-Polyprenyl-3-methyl-6-methoxy-1,4-benzoquinone <=> 2-Polyprenyl-3-methyl-5-hydroxy-6-methoxy-1,4-benzoquinone. 2-Polyprenyl-3-methyl-6-methoxy-1,4-benzoquinone + Reduced acceptor + Oxygen <=> 2-Polyprenyl-3-methyl-5-hydroxy-6-methoxy-1,4-benzoquinone + Acceptor + H2O (R08775, EC 1.14.13.-). Catalysed by 3-demethoxyubiquinol 3-hydroxylase: coq7.
* D-Fructose 1,6-bisphosphate <=> Glycerone phosphate + D-Glyceraldehyde 3-phosphate (R01068, EC 4.1.2.13). Catalysed by fructose-bisphosphate aldolase, class II: JK151_05550.
* D-Glyceraldehyde 3-phosphate <=> Glycerone phosphate (R01015, EC 5.3.1.1). Catalysed by triosephosphate isomerase (TIM): JK151_12790.
* D-Glyceraldehyde 3-phosphate <=> 3-Phospho-D-glyceroyl phosphate. D-Glyceraldehyde 3-phosphate + Orthophosphate + NAD+ <=> 3-Phospho-D-glyceroyl phosphate + NADH + H+ (R01061, EC 1.2.1.12). Catalysed by glyceraldehyde 3-phosphate dehydrogenase (phosphorylating): gap (JK151_14725).
* D-Glyceraldehyde 3-phosphate + D-Fructose 6-phosphate <=> D-Erythrose 4-phosphate + D-Xylulose 5-phosphate. D-Fructose 6-phosphate + D-Glyceraldehyde 3-phosphate <=> D-Erythrose 4-phosphate + D-Xylulose 5-phosphate (R01067, EC 2.2.1.1). Catalysed by transketolase: tkt (JK151_14730).
* D-Glyceraldehyde 3-phosphate + Sedoheptulose 7-phosphate <=> D-Xylulose 5-phosphate + D-Ribose 5-phosphate. Sedoheptulose 7-phosphate + D-Glyceraldehyde 3-phosphate <=> D-Ribose 5-phosphate + D-Xylulose 5-phosphate (R01641, EC 2.2.1.1). Catalysed by transketolase: tkt.
* D-Ribose 5-phosphate <=> 5-Phospho-alpha-D-ribose 1-diphosphate. ATP + D-Ribose 5-phosphate <=> AMP + 5-Phospho-alpha-D-ribose 1-diphosphate (R01049, EC 2.7.6.1). Catalysed by ribose-phosphate pyrophosphokinase: JK151_03400.
* D-Ribose 5-phosphate <=> D-Ribulose 5-phosphate (R01056, EC 5.3.1.6). Catalysed by ribose 5-phosphate isomerase A: rpiA (JK151_10135).
* D-Glyceraldehyde 3-phosphate + Sedoheptulose 7-phosphate <=> D-Erythrose 4-phosphate + D-Fructose 6-phosphate. Sedoheptulose 7-phosphate + D-Glyceraldehyde 3-phosphate <=> D-Erythrose 4-phosphate + D-Fructose 6-phosphate (R08575, EC 2.2.1.2). Catalysed by transaldolase: tal (JK151_10130).
* D-Fructose 6-phosphate <=> D-Fructose 1,6-bisphosphate. D-Fructose 1,6-bisphosphate + H2O <=> D-Fructose 6-phosphate + Orthophosphate (R00762, EC 3.1.3.11). Catalysed by fructose-1,6-bisphosphatase I: JK151_13040.
* L-2-Aminoadipate <=> 2-Oxoadipate. L-2-Aminoadipate + 2-Oxoglutarate <=> 2-Oxoadipate + L-Glutamate (R01939, EC 2.6.1.39). Catalysed by 2-aminoadipate transaminase: JK151_19675.
* 2-Oxoadipate <=> Glutaryl-CoA. 2-Oxoadipate + CoA + NAD+ <=> Glutaryl-CoA + CO2 + NADH + H+ (R01933, EC 1.2.1.-). Catalysed by dihydrolipoyl dehydrogenase: lpdA; 2-oxoglutarate dehydrogenase E2 component (dihydrolipoamide succinyltransferase): odhB.
* Glutaryl-CoA <=> Crotonoyl-CoA. Glutaryl-CoA + Electron-transferring flavoprotein <=> Crotonoyl-CoA + Reduced electron-transferring flavoprotein + CO2 (R02488, EC 1.3.8.6). Catalysed by glutaryl-CoA dehydrogenase: JK151_18315.
* Indole <=> L-Tryptophan. L-Serine + Indole <=> L-Tryptophan + H2O (R00674, EC 4.2.1.20). Catalysed by tryptophan synthase beta chain: trpB.
* L-Arginine <=> Urea + L-Ornithine. L-Arginine + H2O <=> L-Ornithine + Urea (R00551, EC 3.5.3.1). Catalysed by arginase: JK151_04220.
* L-Arginine <=> Agmatine. L-Arginine <=> Agmatine + CO2 (R00566, EC 4.1.1.19). Catalysed by arginine decarboxylase: JK151_17220.
* Agmatine <=> Putrescine. Agmatine + H2O <=> Putrescine + Urea (R01157, EC 3.5.3.11). Catalysed by agmatinase: JK151_18620.
* Prephenate <=> 3-(4-Hydroxyphenyl)pyruvate. Prephenate + NAD+ <=> 3-(4-Hydroxyphenyl)pyruvate + CO2 + NADH + H+ (R01728, EC 1.3.1.12). Catalysed by prephenate dehydrogenase: JK151_20225.
* Isocitrate <=> Oxalosuccinate. Isocitrate + NADP+ <=> Oxalosuccinate + NADPH + H+ (R01899, EC 1.1.1.42). Catalysed by isocitrate dehydrogenase: icd (JK151_07905).
* Oxalosuccinate <=> 2-Oxoglutarate. Oxalosuccinate <=> 2-Oxoglutarate + CO2 (R00268, EC 1.1.1.42). Catalysed by isocitrate dehydrogenase: icd.
* (S)-Malate <=> Oxaloacetate. (S)-Malate + Quinone <=> Oxaloacetate + Hydroquinone (R00361, EC 1.1.5.4). Catalysed by malate dehydrogenase (quinone): mqo (JK151_21480).
* (S)-Malate <=> Fumarate. (S)-Malate <=> Fumarate + H2O (R01082, EC 4.2.1.2). Catalysed by fumarate hydratase, class I: JK151_21040.
* D-Glucose 1-phosphate <=> alpha-D-Glucose 6-phosphate (R00959, EC 5.4.2.2). Catalysed by phosphomannomutase / phosphoglucomutase: JK151_01210.
* alpha-D-Glucose 6-phosphate <=> beta-D-Glucose 6-phosphate (R02739, EC 5.3.1.9). Catalysed by glucose-6-phosphate isomerase: pgi (JK151_06650).
* beta-D-Glucose 6-phosphate <=> D-Glucono-1,5-lactone 6-phosphate. beta-D-Glucose 6-phosphate + NADP+ <=> D-Glucono-1,5-lactone 6-phosphate + NADPH + H+ (R02736, EC 1.1.1.363, 1.1.1.49). Catalysed by glucose-6-phosphate 1-dehydrogenase: zwf (JK151_18530).
* D-Glucono-1,5-lactone 6-phosphate <=> 6-Phospho-D-gluconate. D-Glucono-1,5-lactone 6-phosphate + H2O <=> 6-Phospho-D-gluconate (R02035, EC 3.1.1.31). Catalysed by 6-phosphogluconolactonase: pgl (JK151_18525); 6-phosphogluconolactonase: JK151_02110.
* beta-D-Glucose 6-phosphate <=> D-Glucono-1,5-lactone 6-phosphate. beta-D-Glucose 6-phosphate + NAD+ <=> D-Glucono-1,5-lactone 6-phosphate + NADH + H+ (R10907, EC 1.1.1.363). Catalysed by glucose-6-phosphate 1-dehydrogenase: zwf.
* alpha-D-Glucose 6-phosphate <=> beta-D-Fructose 6-phosphate (R02740, EC 5.3.1.9). Catalysed by glucose-6-phosphate isomerase: pgi.
* alpha-D-Glucose 6-phosphate <=> D-Fructose 6-phosphate (R13199, EC 5.3.1.9). Catalysed by glucose-6-phosphate isomerase: pgi.
* D-Glucose 1-phosphate <=> D-Glucose 6-phosphate (R08639, EC 5.4.2.2). Catalysed by phosphomannomutase / phosphoglucomutase: JK151_01210.
* D-Glucose 6-phosphate <=> D-Glucose. ATP + D-Glucose <=> ADP + D-Glucose 6-phosphate (R00299, EC 2.7.1.2). Catalysed by glucokinase: JK151_18520.
* D-Glucose <=> D-Glucono-1,5-lactone. D-Glucose + Quinone <=> D-Glucono-1,5-lactone + Hydroquinone (R00305, EC 1.1.5.9). Catalysed by glucose dehydrogenase: JK151_18245.
* D-Gluconic acid <=> 6-Phospho-D-gluconate. ATP + D-Gluconic acid <=> ADP + 6-Phospho-D-gluconate (R01737, EC 2.7.1.12). Catalysed by gluconokinase: JK151_00650.
* D-Glucose 6-phosphate <=> D-Fructose 6-phosphate (R00771, EC 5.3.1.9). Catalysed by glucose-6-phosphate isomerase: pgi.
* 1D-myo-Inositol 3-phosphate <=> myo-Inositol. 1D-myo-Inositol 3-phosphate + H2O <=> myo-Inositol + Orthophosphate (R01187, EC 3.1.3.25). Catalysed by myo-inositol-1(or 4)-monophosphatase: JK151_09730.
* myo-Inositol <=> 2,4,6/3,5-Pentahydroxycyclohexanone. myo-Inositol + NAD+ <=> 2,4,6/3,5-Pentahydroxycyclohexanone + NADH + H+ (R01183, EC 1.1.1.18). Catalysed by myo-inositol 2-dehydrogenase / D-chiro-inositol 1-dehydrogenase: JK151_10180, iolG (JK151_10270).
* Starch <=> Maltose + Dextrin. Starch <=> Dextrin + Maltose (R02112, EC 3.2.1.1). Catalysed by maltose alpha-D-glucosyltransferase / alpha-amylase: treS (JK151_07925).
* Maltodextrin <=> Maltose. Maltodextrin + H2O <=> Maltose (R11262, EC 3.2.1.1). Catalysed by maltose alpha-D-glucosyltransferase / alpha-amylase: treS.
* alpha,alpha-Trehalose <=> D-Glucose. alpha,alpha-Trehalose + H2O <=> 2 D-Glucose (R00010, EC 3.2.1.28). Catalysed by alpha,alpha-trehalase: treA (JK151_23035).
* L-Homoserine <=> O-Succinyl-L-homoserine. Succinyl-CoA + L-Homoserine <=> CoA + O-Succinyl-L-homoserine (R01777, EC 2.3.1.46). Catalysed by homoserine O-acetyltransferase/O-succinyltransferase: JK151_02000.
* Succinate <=> Succinyl-CoA. ATP + Succinate + CoA <=> ADP + Orthophosphate + Succinyl-CoA (R00405, EC 6.2.1.5). Catalysed by succinyl-CoA synthetase alpha subunit: sucD (JK151_05640); succinyl-CoA synthetase beta subunit: sucC (JK151_05645).
* Succinate <=> Fumarate. Quinone + Succinate <=> Hydroquinone + Fumarate (R02164, EC 1.3.5.1). Catalysed by succinate dehydrogenase flavoprotein subunit: JK151_21230; succinate dehydrogenase iron-sulfur subunit: JK151_21225; succinate dehydrogenase cytochrome b subunit: sdhC (JK151_21240); succinate dehydrogenase membrane anchor subunit: sdhD (JK151_21235).
* L-Threonine <=> Glycine. L-Threonine <=> Glycine + Acetaldehyde (R00751, EC 4.1.2.48). Catalysed by threonine aldolase: JK151_18070.
* L-Threonine <=> 2-Oxobutanoate. L-Threonine <=> 2-Oxobutanoate + Ammonia (R00996, EC 4.3.1.19). Catalysed by threonine dehydratase: ilvA, JK151_20015; L-serine/L-threonine ammonia-lyase: JK151_22670.
* Penicillin <=> 6-Aminopenicillanate. Penicillin + H2O <=> Carboxylate + 6-Aminopenicillanate (R02170, EC 3.5.1.11). Catalysed by penicillin G amidase: JK151_13495.
* Aminofructose 6-phosphate <=> Iminoerythrose 4-phosphate. Aminofructose 6-phosphate + D-Ribose 5-phosphate <=> Iminoerythrose 4-phosphate + Sedoheptulose 7-phosphate (R06590, EC 2.2.1.1). Catalysed by transketolase: tkt.
* AMP <=> ADP. ATP + AMP <=> 2 ADP (R00127, EC 2.7.4.3). Catalysed by adenylate kinase: adk (JK151_07685).
* IMP <=> 1-(5'-Phosphoribosyl)-5-formamido-4-imidazolecarboxamide. IMP + H2O <=> 1-(5'-Phosphoribosyl)-5-formamido-4-imidazolecarboxamide (R01127, EC 3.5.4.10). Catalysed by phosphoribosylaminoimidazolecarboxamide formyltransferase / IMP cyclohydrolase: purH (JK151_00325).
* IMP <=> Xanthosine 5'-phosphate. IMP + NAD+ + H2O <=> Xanthosine 5'-phosphate + NADH + H+ (R01130, EC 1.1.1.205). Catalysed by IMP dehydrogenase: guaB (JK151_11480).
* Xanthosine 5'-phosphate <=> Xanthine. Xanthosine 5'-phosphate + Diphosphate <=> Xanthine + 5-Phospho-alpha-D-ribose 1-diphosphate (R02142, EC 2.4.2.8). Catalysed by hypoxanthine phosphoribosyltransferase: JK151_15030.
* Xanthosine 5'-phosphate <=> Xanthosine. Xanthosine 5'-phosphate + H2O <=> Xanthosine + Orthophosphate (R02719, EC 3.1.3.5). Catalysed by 5'/3'-nucleotidase: surE (JK151_09990).
* Xanthosine <=> Xanthine. Xanthosine + Orthophosphate <=> Xanthine + alpha-D-Ribose 1-phosphate (R02297, EC 2.4.2.1). Catalysed by purine/pyrimidine-nucleoside phosphorylase: JK151_07605.
* L-Asparagine <=> L-Aspartate. L-Asparagine + H2O <=> L-Aspartate + Ammonia (R00485, EC 3.5.1.1). Catalysed by L-asparaginase: JK151_10845; L-asparaginase / beta-aspartyl-peptidase: JK151_11195.
* Sulfate <=> Adenylyl sulfate. ATP + Sulfate <=> Diphosphate + Adenylyl sulfate (R00529, EC 2.7.7.4). Catalysed by sulfate adenylyltransferase subunit 1: JK151_17475; sulfate adenylyltransferase subunit 2: cysD (JK151_17480).
* N-Acetylornithine <=> L-Ornithine. N-Acetylornithine + H2O <=> Acetate + L-Ornithine (R00669, EC 3.5.1.16). Catalysed by acetylornithine deacetylase: argE (JK151_06220), argE (JK151_15300).
* Ethanol <=> Acetaldehyde. Ethanol + NADP+ <=> Acetaldehyde + NADPH + H+ (R00746, EC 1.1.1.2). Catalysed by alcohol dehydrogenase (NADP+): JK151_11890, JK151_14130, JK151_16320.
* Ethanol <=> Acetaldehyde. Ethanol + NAD+ <=> Acetaldehyde + NADH + H+ (R00754, EC 1.1.1.1). Catalysed by S-(hydroxymethyl)glutathione dehydrogenase / alcohol dehydrogenase: JK151_05370; alcohol dehydrogenase, propanol-preferring: adhP (JK151_03205), JK151_20550.
* 5-Phosphoribosylamine <=> 5-Phospho-alpha-D-ribose 1-diphosphate. 5-Phosphoribosylamine + Diphosphate + L-Glutamate <=> L-Glutamine + 5-Phospho-alpha-D-ribose 1-diphosphate + H2O (R01072, EC 2.4.2.14). Catalysed by amidophosphoribosyltransferase: purF (JK151_21140).
* L-Leucine <=> 4-Methyl-2-oxopentanoate. L-Leucine + 2-Oxoglutarate <=> 4-Methyl-2-oxopentanoate + L-Glutamate (R01090, EC 2.6.1.42). Catalysed by branched-chain amino acid aminotransferase: JK151_05580.
* Butanoyl-CoA <=> Crotonoyl-CoA. Butanoyl-CoA + FAD <=> FADH2 + Crotonoyl-CoA (R01175, EC 1.3.8.7). Catalysed by acyl-CoA dehydrogenase: JK151_18835, JK151_21375.
* alpha-D-Glucose <=> beta-D-Glucose (R01602, EC 5.1.3.3). Catalysed by aldose 1-epimerase: JK151_14750, JK151_19170.
* beta-D-Glucose <=> beta-D-Glucose 6-phosphate. ATP + beta-D-Glucose <=> ADP + beta-D-Glucose 6-phosphate (R01600, EC 2.7.1.2). Catalysed by glucokinase: JK151_18520.
* Apo-[acyl-carrier protein] <=> Acyl-carrier protein. CoA + Apo-[acyl-carrier protein] <=> Adenosine 3',5'-bisphosphate + Acyl-carrier protein (R01625, EC 2.7.8.7). Catalysed by holo-[acyl-carrier protein] synthase: JK151_19265.
* alpha-D-Glucose <=> alpha-D-Glucose 6-phosphate. ATP + alpha-D-Glucose <=> ADP + alpha-D-Glucose 6-phosphate (R01786, EC 2.7.1.2). Catalysed by glucokinase: JK151_18520.
* N-Acetylornithine <=> N-Acetyl-L-glutamate 5-semialdehyde. N-Acetylornithine + 2-Oxoglutarate <=> N-Acetyl-L-glutamate 5-semialdehyde + L-Glutamate (R02283, EC 2.6.1.11). Catalysed by acetylornithine/N-succinyldiaminopimelate aminotransferase: JK151_17550.
* (S)-3-Hydroxybutanoyl-CoA <=> Crotonoyl-CoA. (S)-3-Hydroxybutanoyl-CoA <=> Crotonoyl-CoA + H2O (R03026, EC 4.2.1.17). Catalysed by enoyl-CoA hydratase: JK151_15360.
* (S)-2-Methylbutanoyl-CoA <=> 2-Methylbut-2-enoyl-CoA. (S)-2-Methylbutanoyl-CoA + Acceptor <=> 2-Methylbut-2-enoyl-CoA + Reduced acceptor (R03172, EC 1.3.8.7). Catalysed by acyl-CoA dehydrogenase: JK151_18835, JK151_21375.
* Links (S)-2-Methylbutanoyl-CoA and CoA. (S)-2-Methylbutanoyl-CoA + Enzyme N6-(dihydrolipoyl)lysine <=> CoA + [Dihydrolipoyllysine-residue (2-methylpropanoyl)transferase] S-(2-methylbutanoyl)dihydrolipoyllysine (R03174, EC 2.3.1.168). Catalysed by 2-oxoisovalerate dehydrogenase E2 component (dihydrolipoyl transacylase): JK151_18885.
* 5-Phosphoribosylamine <=> 5'-Phosphoribosylglycinamide. ATP + 5-Phosphoribosylamine + Glycine <=> ADP + Orthophosphate + 5'-Phosphoribosylglycinamide (R04144, EC 6.3.4.13). Catalysed by phosphoribosylamine---glycine ligase: purD (JK151_08605).
* 5'-Phosphoribosylglycinamide <=> 5'-Phosphoribosyl-N-formylglycinamide. 10-Formyltetrahydrofolate + 5'-Phosphoribosylglycinamide <=> Tetrahydrofolate + 5'-Phosphoribosyl-N-formylglycinamide (R04325, EC 2.1.2.2). Catalysed by phosphoribosylglycinamide formyltransferase 1: JK151_17645.
* 5'-Phosphoribosyl-N-formylglycinamide <=> 2-(Formamido)-N1-(5'-phosphoribosyl)acetamidine. ATP + 5'-Phosphoribosyl-N-formylglycinamide + L-Glutamine + H2O <=> ADP + Orthophosphate + 2-(Formamido)-N1-(5'-phosphoribosyl)acetamidine + L-Glutamate (R04463, EC 6.3.5.3). Catalysed by phosphoribosylformylglycinamidine synthase: purL (JK151_06665).
* 2-(Formamido)-N1-(5'-phosphoribosyl)acetamidine <=> Aminoimidazole ribotide. ATP + 2-(Formamido)-N1-(5'-phosphoribosyl)acetamidine <=> ADP + Orthophosphate + Aminoimidazole ribotide (R04208, EC 6.3.3.1). Catalysed by phosphoribosylformylglycinamidine cyclo-ligase: purM (JK151_07500).
* Aminoimidazole ribotide <=> 5-Carboxyamino-1-(5-phospho-D-ribosyl)imidazole. ATP + Aminoimidazole ribotide + HCO3- <=> ADP + Orthophosphate + 5-Carboxyamino-1-(5-phospho-D-ribosyl)imidazole (R07404, EC 6.3.4.18). Catalysed by 5-(carboxyamino)imidazole ribonucleotide synthase: JK151_05535.
* 5-Carboxyamino-1-(5-phospho-D-ribosyl)imidazole <=> 1-(5-Phospho-D-ribosyl)-5-amino-4-imidazolecarboxylate (R07405, EC 5.4.99.18). Catalysed by 5-(carboxyamino)imidazole ribonucleotide mutase: purE (JK151_05540).
* 1-(5-Phospho-D-ribosyl)-5-amino-4-imidazolecarboxylate <=> 1-(5'-Phosphoribosyl)-5-amino-4-(N-succinocarboxamide)-imidazole. ATP + 1-(5-Phospho-D-ribosyl)-5-amino-4-imidazolecarboxylate + L-Aspartate <=> ADP + Orthophosphate + 1-(5'-Phosphoribosyl)-5-amino-4-(N-succinocarboxamide)-imidazole (R04591, EC 6.3.2.6). Catalysed by phosphoribosylaminoimidazole-succinocarboxamide synthase: JK151_05545.
* 1-(5'-Phosphoribosyl)-5-amino-4-(N-succinocarboxamide)-imidazole <=> 1-(5'-Phosphoribosyl)-5-amino-4-imidazolecarboxamide. 1-(5'-Phosphoribosyl)-5-amino-4-(N-succinocarboxamide)-imidazole <=> Fumarate + 1-(5'-Phosphoribosyl)-5-amino-4-imidazolecarboxamide (R04559, EC 4.3.2.2). Catalysed by adenylosuccinate lyase: purB (JK151_14575).
* 1-(5'-Phosphoribosyl)-5-amino-4-imidazolecarboxamide <=> 1-(5'-Phosphoribosyl)-5-formamido-4-imidazolecarboxamide. 10-Formyltetrahydrofolate + 1-(5'-Phosphoribosyl)-5-amino-4-imidazolecarboxamide <=> Tetrahydrofolate + 1-(5'-Phosphoribosyl)-5-formamido-4-imidazolecarboxamide (R04560, EC 2.1.2.3). Catalysed by phosphoribosylaminoimidazolecarboxamide formyltransferase / IMP cyclohydrolase: purH.
* (2S,3S)-3-Hydroxy-2-methylbutanoyl-CoA <=> 2-Methylbut-2-enoyl-CoA. (2S,3S)-3-Hydroxy-2-methylbutanoyl-CoA <=> 2-Methylbut-2-enoyl-CoA + H2O (R04204, EC 4.2.1.17). Catalysed by enoyl-CoA hydratase: JK151_15360.
* 2-Octaprenyl-6-methoxy-1,4-benzoquinone <=> 2-Octaprenyl-3-methyl-6-methoxy-1,4-benzoquinone. 2-Octaprenyl-6-methoxy-1,4-benzoquinone + S-Adenosyl-L-methionine <=> 2-Octaprenyl-3-methyl-6-methoxy-1,4-benzoquinone + S-Adenosyl-L-homocysteine (R04990). Catalysed by demethylmenaquinone methyltransferase / 2-methoxy-6-polyprenyl-1,4-benzoquinol methylase: ubiE.
* 2-Octaprenyl-3-methyl-5-hydroxy-6-methoxy-1,4-benzoquinone <=> Ubiquinone-8. 2-Octaprenyl-3-methyl-5-hydroxy-6-methoxy-1,4-benzoquinone + S-Adenosyl-L-methionine <=> Ubiquinone-8 + S-Adenosyl-L-homocysteine (R05614, EC 2.1.1.64). Catalysed by 2-polyprenyl-6-hydroxyphenyl methylase / 3-demethylubiquinone-9 3-methyltransferase: ubiG.
* UDP-glucose <=> D-Glucose 1-phosphate. UTP + D-Glucose 1-phosphate <=> Diphosphate + UDP-glucose (R00289, EC 2.7.7.9). Catalysed by UTP--glucose-1-phosphate uridylyltransferase: galU (JK151_08365), galU (JK151_22570).
* D-Fructose <=> D-Fructose 6-phosphate. ATP + D-Fructose <=> ADP + D-Fructose 6-phosphate (R00760, EC 2.7.1.4). Catalysed by fructokinase: JK151_21950.
* Sucrose <=> D-Fructose. Sucrose + H2O <=> D-Fructose + D-Glucose (R00801, EC 3.2.1.20, 3.2.1.26). Catalysed by alpha-glucosidase: JK151_19180; beta-fructofuranosidase: JK151_21975.
* UDP-glucose <=> alpha,alpha'-Trehalose 6-phosphate. UDP-glucose + alpha-D-Glucose 6-phosphate <=> UDP + alpha,alpha'-Trehalose 6-phosphate (R02737, EC 2.4.1.15). Catalysed by trehalose 6-phosphate synthase: otsA (JK151_06845).
* alpha,alpha'-Trehalose 6-phosphate <=> alpha,alpha-Trehalose. alpha,alpha'-Trehalose 6-phosphate + H2O <=> alpha,alpha-Trehalose + Orthophosphate (R02778, EC 3.1.3.12). Catalysed by trehalose 6-phosphate phosphatase: otsB (JK151_06850).
* (S)-3-Methyl-2-oxopentanoic acid + Enzyme N6-(lipoyl)lysine <=> [Dihydrolipoyllysine-residue (2-methylpropanoyl)transferase] S-(2-methylbutanoyl)dihydrolipoyllysine + CO2 (R04225, EC 1.2.4.4). Catalysed by 2-oxoisovalerate dehydrogenase E1 component subunit alpha: pdhA (JK151_18895); 2-oxoisovalerate dehydrogenase E1 component subunit beta: JK151_18890.
* Prephytoene diphosphate <=> all-trans-Phytoene + Diphosphate (R07270, EC 2.5.1.32). Catalysed by 15-cis-phytoene synthase: hpnD.
* Enzyme N6-(dihydrolipoyl)lysine + NAD+ <=> Enzyme N6-(lipoyl)lysine + NADH + H+ (R07618, EC 1.8.1.4). Catalysed by dihydrolipoyl dehydrogenase: lpdA.

Other genes on the map
* plsX (JK151_19360): phosphate acyltransferase PlsX [K03621; EC 2.3.1.274]

Modules complete in this genome
* Valine/isoleucine biosynthesis, pyruvate => valine / 2-oxobutanoate => isoleucine (M00019)
* Cysteine biosynthesis, serine => cysteine (M00021)
* Phenylalanine biosynthesis, chorismate => phenylpyruvate => phenylalanine (M00024)
* Histidine biosynthesis, PRPP => histidine (M00026)
* Glyoxylate cycle (M00012)
* Pantothenate biosynthesis, valine/L-aspartate => pantothenate (M00119)
* Leucine biosynthesis, 2-oxoisovalerate => 2-oxoisocaproate (M00432)
* dTDP-L-Rha biosynthesis, Glc-1P => dTDP-L-Rha (M00793)
